One subsystem of KBase model GCF_001027025.1, a genome-scale metabolic model of Kosmotoga pacifica: 7 reactions and 8 genes.
The model file names no subsystems; reactions are grouped by the subsystem or pathway that their identifiers have in BiGG, VMH, KEGG or MetaCyc, so a group may be only a fragment of its pathway.

1. dTTP:alpha-D-glucose-1-phosphate thymidylyltransferase, EC 2.7.7.24
   Glucose-1-phosphate + TTP ⇌ PPi + dTDPglucose  (cytosol)
   Genes: IX53_RS00970
   KEGG R02328

2. dTDPglucose 4,6-hydro-lyase, EC 4.2.1.46
   dTDPglucose → H2O + dTDP-4-oxo-6-deoxy-D-glucose  (cytosol)
   Genes: IX53_RS01025
   KEGG R06513

3. dTDP-4-dehydro-6-deoxy-D-glucose 3,5-epimerase, EC 5.1.3.13
   dTDP-4-oxo-6-deoxy-D-glucose ⇌ dTDP-4-oxo-L-rhamnose  (cytosol)
   Genes: IX53_RS01010
   KEGG R06514

4. dTDP-6-deoxy-L-mannose:NADP+ 4-oxidoreductase, EC 1.1.1.133
   NADP + dTDP-rhamnose ⇌ NADPH + H+ + dTDP-4-oxo-L-rhamnose  (cytosol)
   Genes: IX53_RS01015
   KEGG R02777

5. 1D-myo-Inositol 3-phosphate phosphohydrolase, EC 3.1.3.25
   H2O + Inositol 3-phosphate → Phosphate + L-Inositol  (cytosol)
   Genes: IX53_RS10235 and IX53_RS04155
   KEGG R01187

6. myo-Inositol:NAD+ 2-oxidoreductase, EC 1.1.1.18
   NAD + L-Inositol ⇌ NADH + H+ + 2-Inosose  (cytosol)
   Genes: IX53_RS00290
   KEGG R01183

7. ATP:D-glucose 6-phosphotransferase, EC 2.7.1.1, 2.7.1.2
   ATP + D-Glucose ⇌ ADP + H+ + D-glucose-6-phosphate  (cytosol)
   Genes: IX53_RS08895
   KEGG R00299

Genes: IX53_RS01010, IX53_RS01025, IX53_RS00290, IX53_RS00970, IX53_RS10235, IX53_RS04155, IX53_RS08895, IX53_RS01015

Subsystem: Streptomycin biosynthesis